Cardiolipin Biosynthesis CL(16:1(9Z)/16:1(9Z)/16:0/14:0) (SMP0209726)

Organism: Homo sapiens
Category: Metabolite Pathway / Metabolic

Summary
Cardiolipin (CL) is an important component of the inner mitochondrial membrane where it constitutes about 20% of the total lipid composition. It is essential for the optimal function of numerous enzymes that are involved in mitochondrial energy metabolism (Wikipedia). Cardiolipin biosynthesis occurs mainly in the mitochondria, but there also exists an alternative synthesis route for CDP-diacylglycerol that takes place in the endoplasmic reticulum. This second route may supplement this pathway. All membrane-localized enzymes are coloured dark green in the image. First, dihydroxyacetone phosphate (or glycerone phosphate) from glycolysis is used by the cytosolic enzyme glycerol-3-phosphate dehydrogenase [NAD(+)] to synthesize sn-glycerol 3-phosphate. Second, the mitochondrial outer membrane enzyme glycerol-3-phosphate acyltransferase esterifies an acyl-group to the sn-1 position of sn-glycerol 3-phosphate to form 1-acyl-sn-glycerol 3-phosphate (lysophosphatidic acid or LPA). Third, the enzyme 1-acyl-sn-glycerol-3-phosphate acyltransferase converts LPA into phosphatidic acid (PA or 1,2-diacyl-sn-glycerol 3-phosphate) by esterifying an acyl-group to the sn-2 position of the glycerol backbone. PA is then transferred to the inner mitochondrial membrane to continue cardiolipin synthesis. Fourth, magnesium-dependent phosphatidate cytidylyltransferase catalyzes the conversion of PA into CDP-diacylglycerol. Fifth, CDP-diacylglycerol--glycerol-3-phosphate 3-phosphatidyltransferase synthesizes phosphatidylglycerophosphate (PGP). Sixth, phosphatidylglycerophosphatase and protein-tyrosine phosphatase dephosphorylates PGP to form phosphatidylglycerol (PG). Last, cardiolipin synthase catalyzes the synthesis of cardiolipin by transferring a phosphatidyl group from a second CDP-diacylglycerol to PG. It requires a divalent metal cation cofactor.

References
PMID 16678169, PMID 21173190, PMID 22409430, PMID 18238778, PMID 16460752, PMID 24549054, PMID 7772607, PMID 14702039, PMID 17974005